One subsystem of blankName (saracardoso/Metabolic_Models), a genome-scale metabolic model of Homo sapiens: 4034 reactions and 586 genes (part 20 of 20).

reaction | equation | compartment | EC | gene rule | PMID
Transport of Sphingomyelin (D18:1/14:0) | Sm (D18:1/14:0), Sphingomyelin [cytosol] → Sm (D18:1/14:0), Sphingomyelin [extracellular] | several | - | - | - Closed in the default model.
Transport of Sphingomyelin (D18:1/14:0), Vescicular Transport | Sm (D18:1/14:0), Sphingomyelin [extracellular] → Sm (D18:1/14:0), Sphingomyelin [cytosol] | several | 3.6.3.1 | - | 11581500, 10856719
Transport of Sphingomyelin (D18:1/14:0), Active Transport | ATP [cytosol] + H2O [cytosol] + Sm (D18:1/14:0), Sphingomyelin [cytosol] → ADP [cytosol] + H+ [cytosol] + Pi [cytosol] + Sm (D18:1/14:0), Sphingomyelin [extracellular] | several | 3.6.3.44 | ABCB1 or ABCC1 | -
Transport of Sphingomyelin (D18:1/15:0) | Sm (D18:1/15:0), Sphingomyelin [cytosol] → Sm (D18:1/15:0), Sphingomyelin [extracellular] | several | - | - | - Closed in the default model.
Transport of Sphingomyelin (D18:1/15:0), Vescicular Transport | Sm (D18:1/15:0), Sphingomyelin [extracellular] → Sm (D18:1/15:0), Sphingomyelin [cytosol] | several | 3.6.3.1 | - | 11581500, 10856719
Transport of Sphingomyelin (D18:1/15:0), Active Transport | ATP [cytosol] + H2O [cytosol] + Sm (D18:1/15:0), Sphingomyelin [cytosol] → ADP [cytosol] + H+ [cytosol] + Pi [cytosol] + Sm (D18:1/15:0), Sphingomyelin [extracellular] | several | 3.6.3.44 | ABCB1 or ABCC1 | -
Transport of Sphingomyelin (D18:1/16:0) | Sm (D18:1/16:0), Sphingomyelin [cytosol] → Sm (D18:1/16:0), Sphingomyelin [extracellular] | several | - | - | - Closed in the default model.
Transport of Sphingomyelin (D18:1/16:0), Vescicular Transport | Sm (D18:1/16:0), Sphingomyelin [extracellular] → Sm (D18:1/16:0), Sphingomyelin [cytosol] | several | 3.6.3.1 | - | 11581500, 10856719
Transport of Sphingomyelin (D18:1/16:0), Active Transport | ATP [cytosol] + H2O [cytosol] + Sm (D18:1/16:0), Sphingomyelin [cytosol] → ADP [cytosol] + H+ [cytosol] + Pi [cytosol] + Sm (D18:1/16:0), Sphingomyelin [extracellular] | several | 3.6.3.44 | ABCB1 or ABCC1 | -
Transport of Sphingomyelin (D18:1/16:1) | Sm (D18:1/16:1), Sphingomyelin [cytosol] → Sm (D18:1/16:1), Sphingomyelin [extracellular] | several | - | - | - Closed in the default model.
Transport of Sphingomyelin (D18:1/16:1), Vescicular Transport | Sm (D18:1/16:1), Sphingomyelin [extracellular] → Sm (D18:1/16:1), Sphingomyelin [cytosol] | several | 3.6.3.1 | - | 11581500, 10856719
Transport of Sphingomyelin (D18:1/16:1), Active Transport | ATP [cytosol] + H2O [cytosol] + Sm (D18:1/16:1), Sphingomyelin [cytosol] → ADP [cytosol] + H+ [cytosol] + Pi [cytosol] + Sm (D18:1/16:1), Sphingomyelin [extracellular] | several | 3.6.3.44 | ABCB1 or ABCC1 | -
Transport of Sphingomyelin (D18:1/17:0) | Sm (D18:1/17:0), Sphingomyelin [cytosol] → Sm (D18:1/17:0), Sphingomyelin [extracellular] | several | 2.3.1.13 | - | - Closed in the default model.
Transport of Sphingomyelin (D18:1/17:0), Vescicular | Sm (D18:1/17:0), Sphingomyelin [extracellular] → Sm (D18:1/17:0), Sphingomyelin [cytosol] | several | 3.6.3.1 | - | 11581500, 10856719
Transport of Sphingomyelin (D18:1/17:0), Active | ATP [cytosol] + H2O [cytosol] + Sm (D18:1/17:0), Sphingomyelin [cytosol] → ADP [cytosol] + H+ [cytosol] + Pi [cytosol] + Sm (D18:1/17:0), Sphingomyelin [extracellular] | several | 3.6.3.44 | ABCB1 or ABCC1 | -
Transport of Sphingomyelin (D18:1/18:0) | Sm (D18:1/18:0), Sphingomyelin [cytosol] → Sm (D18:1/18:0), Sphingomyelin [extracellular] | several | - | - | - Closed in the default model.
Transport of Sphingomyelin (D18:1/18:0), Vescicular | Sm (D18:1/18:0), Sphingomyelin [extracellular] → Sm (D18:1/18:0), Sphingomyelin [cytosol] | several | - | - | 11581500, 10856719
Transport of Sphingomyelin (D18:1/18:0), Active | ATP [cytosol] + H2O [cytosol] + Sm (D18:1/18:0), Sphingomyelin [cytosol] → ADP [cytosol] + H+ [cytosol] + Pi [cytosol] + Sm (D18:1/18:0), Sphingomyelin [extracellular] | several | 3.6.3.44 | ABCB1 or ABCC1 | -
Transport of Sphingomyelin (D18:1/18:1) | Sm (D18:1/18:1), Sphingomyelin [cytosol] → Sm (D18:1/18:1), Sphingomyelin [extracellular] | several | - | - | - Closed in the default model.
Transport of Sphingomyelin (D18:1/18:1), Vescicular | Sm (D18:1/18:1), Sphingomyelin [extracellular] → Sm (D18:1/18:1), Sphingomyelin [cytosol] | several | - | - | 11581500, 10856719
Transport of Sphingomyelin (D18:1/18:1), Active | ATP [cytosol] + H2O [cytosol] + Sm (D18:1/18:1), Sphingomyelin [cytosol] → ADP [cytosol] + H+ [cytosol] + Pi [cytosol] + Sm (D18:1/18:1), Sphingomyelin [extracellular] | several | 3.6.3.44 | ABCB1 or ABCC1 | -
Transport of Sphingomyelin (D18:1/20:0) | Sm (D18:1/20:0), Sphingomyelin [cytosol] → Sm (D18:1/20:0), Sphingomyelin [extracellular] | several | - | - | - Closed in the default model.
Transport of Sphingomyelin (D18:1/20:0), Vescicular | Sm (D18:1/20:0), Sphingomyelin [extracellular] → Sm (D18:1/20:0), Sphingomyelin [cytosol] | several | - | - | 11581500, 10856719
Transport of Sphingomyelin (D18:1/20:0), Active | ATP [cytosol] + H2O [cytosol] + Sm (D18:1/20:0), Sphingomyelin [cytosol] → ADP [cytosol] + H+ [cytosol] + Pi [cytosol] + Sm (D18:1/20:0), Sphingomyelin [extracellular] | several | 3.6.3.44 | ABCB1 or ABCC1 | -
Transport of Sphingomyelin (D18:1/20:1) | Sm (D18:1/20:1), Sphingomyelin [cytosol] → Sm (D18:1/20:1), Sphingomyelin [extracellular] | several | - | - | - Closed in the default model.
Transport of Sphingomyelin (D18:1/20:1), Vescicular | Sm (D18:1/20:1), Sphingomyelin [extracellular] → Sm (D18:1/20:1), Sphingomyelin [cytosol] | several | - | - | 11581500, 10856719
Transport of Sphingomyelin (D18:1/20:1), Active | ATP [cytosol] + H2O [cytosol] + Sm (D18:1/20:1), Sphingomyelin [cytosol] → ADP [cytosol] + H+ [cytosol] + Pi [cytosol] + Sm (D18:1/20:1), Sphingomyelin [extracellular] | several | 3.6.3.44 | ABCB1 or ABCC1 | -
Transport of Sphingomyelin (D18:1/21:0) | Sm (D18:1/21:0), Sphingomyelin [cytosol] → Sm (D18:1/21:0), Sphingomyelin [extracellular] | several | - | - | - Closed in the default model.
Transport of Sphingomyelin (D18:1/21:0), Vescicular | Sm (D18:1/21:0), Sphingomyelin [extracellular] → Sm (D18:1/21:0), Sphingomyelin [cytosol] | several | - | - | 11581500, 10856719
Transport of Sphingomyelin (D18:1/21:0), Active | ATP [cytosol] + H2O [cytosol] + Sm (D18:1/21:0), Sphingomyelin [cytosol] → ADP [cytosol] + H+ [cytosol] + Pi [cytosol] + Sm (D18:1/21:0), Sphingomyelin [extracellular] | several | 3.6.3.44 | ABCB1 or ABCC1 | -
Transport of Sphingomyelin (D18:1/22:0) | Sm (D18:1/22:0), Sphingomyelin [cytosol] → Sm (D18:1/22:0), Sphingomyelin [extracellular] | several | - | - | - Closed in the default model.
Transport of Sphingomyelin (D18:1/22:0), Vescicular Transport | Sm (D18:1/22:0), Sphingomyelin [extracellular] → Sm (D18:1/22:0), Sphingomyelin [cytosol] | several | - | - | 11581500, 10856719
Transport of Sphingomyelin (D18:1/22:0), Active Transport | ATP [cytosol] + H2O [cytosol] + Sm (D18:1/22:0), Sphingomyelin [cytosol] → ADP [cytosol] + H+ [cytosol] + Pi [cytosol] + Sm (D18:1/22:0), Sphingomyelin [extracellular] | several | 3.6.3.44 | ABCB1 or ABCC1 | -
Transport of Sphingomyelin (D18:1/22:1) | Sm (D18:1/22:1), Sphingomyelin [cytosol] → Sm (D18:1/22:1), Sphingomyelin [extracellular] | several | 2.3.1.13 | - | - Closed in the default model.
Transport of Sphingomyelin (D18:1/22:1), Vescicular | Sm (D18:1/22:1), Sphingomyelin [extracellular] → Sm (D18:1/22:1), Sphingomyelin [cytosol] | several | - | - | 11581500, 10856719
Transport of Sphingomyelin (D18:1/22:1), Active | ATP [cytosol] + H2O [cytosol] + Sm (D18:1/22:1), Sphingomyelin [cytosol] → ADP [cytosol] + H+ [cytosol] + Pi [cytosol] + Sm (D18:1/22:1), Sphingomyelin [extracellular] | several | 3.6.3.44 | ABCB1 or ABCC1 | -
Transport of Sphingomyelin (D18:1/23:0) | Sm (D18:1/23:0), Sphingomyelin [cytosol] → Sm (D18:1/23:0), Sphingomyelin [extracellular] | several | - | - | - Closed in the default model.
Transport of Sphingomyelin (D18:1/23:0), Vescicular | Sm (D18:1/23:0), Sphingomyelin [extracellular] → Sm (D18:1/23:0), Sphingomyelin [cytosol] | several | - | - | 11581500, 10856719
Transport of Sphingomyelin (D18:1/23:0), Active | ATP [cytosol] + H2O [cytosol] + Sm (D18:1/23:0), Sphingomyelin [cytosol] → ADP [cytosol] + H+ [cytosol] + Pi [cytosol] + Sm (D18:1/23:0), Sphingomyelin [extracellular] | several | 3.6.3.44 | ABCB1 or ABCC1 | -
Transport of Sphingomyelin (D18:0/24:0) | Sm (D18:0/24:0), Sphingomyelin [cytosol] → Sm (D18:0/24:0), Sphingomyelin [extracellular] | several | - | - | - Closed in the default model.
Transport of Sphingomyelin (D18:0/24:0), Vescicular Transport | Sm (D18:0/24:0), Sphingomyelin [extracellular] → Sm (D18:0/24:0), Sphingomyelin [cytosol] | several | - | - | 11581500, 10856719
Transport of Sphingomyelin (D18:0/24:0), Active Transport | ATP [cytosol] + H2O [cytosol] + Sm (D18:0/24:0), Sphingomyelin [cytosol] → ADP [cytosol] + H+ [cytosol] + Pi [cytosol] + Sm (D18:0/24:0), Sphingomyelin [extracellular] | several | 3.6.3.44 | ABCB1 or ABCC1 | -
Transport of Sphingomyelin (D18:0/25:0) | Sm (D18:0/25:0), Sphingomyelin [cytosol] → Sm (D18:0/25:0), Sphingomyelin [extracellular] | several | - | - | - Closed in the default model.
Transport of Sphingomyelin (D18:0/25:0), Vescicular Transport | Sm (D18:0/25:0), Sphingomyelin [extracellular] → Sm (D18:0/25:0), Sphingomyelin [cytosol] | several | - | - | 11581500, 10856719
Transport of Sphingomyelin (D18:0/25:0), Active Transport | ATP [cytosol] + H2O [cytosol] + Sm (D18:0/25:0), Sphingomyelin [cytosol] → ADP [cytosol] + H+ [cytosol] + Pi [cytosol] + Sm (D18:0/25:0), Sphingomyelin [extracellular] | several | 3.6.3.44 | ABCB1 or ABCC1 | -
Transport of 2-Hydroxy-Isocaproate, Extracellular, Uptake | 2-Hydroxy-Isocaproate [extracellular] → 2-Hydroxy-Isocaproate [cytosol] | several | 3.6.3.44 | - | - Closed in the default model.
Transport of 2-Hydroxy-Isocaproate, Extracellular, Secretion | 2-Hydroxy-Isocaproate [cytosol] → 2-Hydroxy-Isocaproate [extracellular] | several | - | - | - Closed in the default model.
Facilitated Diffusion via Aquaporin into Extracellular Space | methylamine [cytosol] ⇌ methylamine [extracellular] | several | 3.6.3.44 | AQP8 | 15948717
Transport via Proton Antiport (Ammonium Transporter Rh Type C Or Type B) into Extracellular Space | H+ [cytosol] + methylamine [extracellular] → H+ [extracellular] + methylamine [cytosol] | several | - | RHBG or RHCG | - Closed in the default model.
Uptake via Octn2 Transporter into Extracellular Space | Na+ [extracellular] + hexadecenoylcarnitine(9) [extracellular] → hexadecenoylcarnitine(9) [cytosol] + Na+ [cytosol] | several | - | SLC1A5 or SLC22A5 | 9685390, 11306651
Passive Diffusion into Extracellular Space | hexadecenoylcarnitine(9) [cytosol] → hexadecenoylcarnitine(9) [extracellular] | several | - | - | 26037250 Closed in the default model.
Transport As Vitamin D | calcitriol [extracellular] → calcitriol [cytosol] | several | - | NPC1L1 or SCARB1 or CD36 | -
Assumed Passive Diffusion into Extracellular Space | calcitriol [cytosol] → calcitriol [extracellular] | several | - | - | - Closed in the default model.
Transport of Apo B, Extracellular | apoB100 [cytosol] → apoB100 [extracellular] | several | - | - | - Closed in the default model.
Transport of Apo B, Extracellular | apoB100 [extracellular] → apoB100 [cytosol] | several | - | - | - Closed in the default model.
Transport of Apo C1, Extracellular | apoC1 [cytosol] → apoC1 [extracellular] | several | - | - | -
Transport of Apo C1, Extracellular | apoC1 [extracellular] → apoC1 [cytosol] | several | - | - | - Closed in the default model.
Transport of Apo C2, Extracellular | apoC2 [cytosol] → apoC2 [extracellular] | several | - | - | - Closed in the default model.
Transport of Apo C2, Extracellular | apoC2 [extracellular] → apoC2 [cytosol] | several | - | - | - Closed in the default model.
Transport of Apo C3, Extracellular | apoC3 [cytosol] → apoC3 [extracellular] | several | - | - | - Closed in the default model.
Transport of Apo C3, Extracellular | apoC3 [extracellular] → apoC3 [cytosol] | several | - | - | - Closed in the default model.
Transport of Apo E, Extracellular | apoE [cytosol] → apoE [extracellular] | several | - | - | -
Transport of Apo E, Extracellular | apoE [extracellular] → apoE [cytosol] | several | - | - | - Closed in the default model.
12-Dehydrocholic acid ABC bile acid transporter | ATP [cytosol] + H2O [cytosol] + 12-Dehydrocholic acid; 12-Oxodeoxycholic acid; 12oxo-3alpha,7alpha-Dihydroxy-5beta-cholan-24-oic acid [cytosol] → ADP [cytosol] + H+ [cytosol] + Pi [cytosol] + 12-Dehydrocholic acid; 12-Oxodeoxycholic acid; 12oxo-3alpha,7alpha-Dihydroxy-5beta-cholan-24-oic acid [extracellular] | several | - | ABCC2 or ABCB11 or ABCC3 or ABCC4 | 25210150, 26579438, 23506869 Closed in the default model.
12-Dehydrocholic acid transport via bicarbonate countertransport | HCO3- [cytosol] + 12-Dehydrocholic acid; 12-Oxodeoxycholic acid; 12oxo-3alpha,7alpha-Dihydroxy-5beta-cholan-24-oic acid [extracellular] → HCO3- [extracellular] + 12-Dehydrocholic acid; 12-Oxodeoxycholic acid; 12oxo-3alpha,7alpha-Dihydroxy-5beta-cholan-24-oic acid [cytosol] | several | - | SLCO1B3 or SLCO1B1 or SLC51A or SLC51B | 25210150, 26579438 Closed in the default model.
12-Dehydrocholic acid transport via sodium cotransport | 2 Na+ [extracellular] + 12-Dehydrocholic acid; 12-Oxodeoxycholic acid; 12oxo-3alpha,7alpha-Dihydroxy-5beta-cholan-24-oic acid [extracellular] → 2 Na+ [cytosol] + 12-Dehydrocholic acid; 12-Oxodeoxycholic acid; 12oxo-3alpha,7alpha-Dihydroxy-5beta-cholan-24-oic acid [cytosol] | several | - | SLC10A1 or SLC10A2 | 25210150, 26579438 Closed in the default model.
3-Dehydrochenodeoxycholic acid ABC bile acid transporter | ATP [cytosol] + H2O [cytosol] + 3-Dehydrochenodeoxychollyc acid; 7oxo-3alpha-hydroxy-5beta-cholan-24-oic acid [cytosol] → ADP [cytosol] + H+ [cytosol] + Pi [cytosol] + 3-Dehydrochenodeoxychollyc acid; 7oxo-3alpha-hydroxy-5beta-cholan-24-oic acid [extracellular] | several | - | ABCC2 or ABCB11 or ABCC3 or ABCC4 | 25210150, 26579438, 23506869 Closed in the default model.
3-Dehydrochenodeoxycholic acid transport via bicarbonate countertransport | HCO3- [cytosol] + 3-Dehydrochenodeoxychollyc acid; 7oxo-3alpha-hydroxy-5beta-cholan-24-oic acid [extracellular] → HCO3- [extracellular] + 3-Dehydrochenodeoxychollyc acid; 7oxo-3alpha-hydroxy-5beta-cholan-24-oic acid [cytosol] | several | - | SLCO1B3 or SLCO1B1 or SLC51A or SLC51B | 25210150, 26579438 Closed in the default model.
3-Dehydrochenodeoxycholic acid transport via sodium cotransport | 2 Na+ [extracellular] + 3-Dehydrochenodeoxychollyc acid; 7oxo-3alpha-hydroxy-5beta-cholan-24-oic acid [extracellular] → 2 Na+ [cytosol] + 3-Dehydrochenodeoxychollyc acid; 7oxo-3alpha-hydroxy-5beta-cholan-24-oic acid [cytosol] | several | - | SLC10A1 or SLC10A2 | 25210150, 26579438 Closed in the default model.
3-Dehydrocholic acid  ABC bile acid transporter | ATP [cytosol] + H2O [cytosol] + 3-Dehydrocholic acid; 3oxo-7alpha,12alpha-Dihydroxy-5beta-cholan-24-oic acid [cytosol] → ADP [cytosol] + H+ [cytosol] + Pi [cytosol] + 3-Dehydrocholic acid; 3oxo-7alpha,12alpha-Dihydroxy-5beta-cholan-24-oic acid [extracellular] | several | - | ABCC2 or ABCB11 or ABCC3 or ABCC4 | 25210150, 26579438, 23506869 Closed in the default model.
3-Dehydrocholic acid  transport via bicarbonate countertransport | HCO3- [cytosol] + 3-Dehydrocholic acid; 3oxo-7alpha,12alpha-Dihydroxy-5beta-cholan-24-oic acid [extracellular] → HCO3- [extracellular] + 3-Dehydrocholic acid; 3oxo-7alpha,12alpha-Dihydroxy-5beta-cholan-24-oic acid [cytosol] | several | - | SLCO1B3 or SLCO1B1 or SLC51A or SLC51B | 25210150, 26579438 Closed in the default model.
3-Dehydrocholic acid  transport via sodium cotransport | 2 Na+ [extracellular] + 3-Dehydrocholic acid; 3oxo-7alpha,12alpha-Dihydroxy-5beta-cholan-24-oic acid [extracellular] → 2 Na+ [cytosol] + 3-Dehydrocholic acid; 3oxo-7alpha,12alpha-Dihydroxy-5beta-cholan-24-oic acid [cytosol] | several | - | SLC10A1 or SLC10A2 | 25210150, 26579438 Closed in the default model.
3-dehydro-deoxycholic acid ABC bile acid transporter | ATP [cytosol] + H2O [cytosol] + 3-dehydro-Deoxycholate [cytosol] → ADP [cytosol] + H+ [cytosol] + Pi [cytosol] + 3-dehydro-Deoxycholate [extracellular] | several | - | ABCC2 or ABCB11 or ABCC3 | 25210150, 26579438 Closed in the default model.
3-dehydro-deoxycholic acid transport via bicarbonate countertransport | HCO3- [cytosol] + 3-dehydro-Deoxycholate [extracellular] → HCO3- [extracellular] + 3-dehydro-Deoxycholate [cytosol] | several | - | SLCO1B3 or SLCO1B1 or SLC51A or SLC51B | 25210150, 26579438 Closed in the default model.
3-dehydro-deoxycholic acid transport via sodium cotransport | 2 Na+ [extracellular] + 3-dehydro-Deoxycholate [extracellular] → 2 Na+ [cytosol] + 3-dehydro-Deoxycholate [cytosol] | several | - | SLC10A1 or SLC10A2 | 25210150, 26579438 Closed in the default model.
3-dehydro-lithocholic acid ABC bile acid transporter | ATP [cytosol] + H2O [cytosol] + 3-dehydro-Lithocholate [cytosol] → ADP [cytosol] + H+ [cytosol] + Pi [cytosol] + 3-dehydro-Lithocholate [extracellular] | several | - | ABCC2 or ABCB11 or ABCC3 | 25210150, 26579438 Closed in the default model.
3-dehydro-lithocholic acid transport via bicarbonate countertransport | HCO3- [cytosol] + 3-dehydro-Lithocholate [extracellular] → HCO3- [extracellular] + 3-dehydro-Lithocholate [cytosol] | several | - | SLCO1B3 or SLCO1B1 or SLC51A or SLC51B | 25210150, 26579438 Closed in the default model.
3-dehydro-lithocholic acid transport via sodium cotransport | 2 Na+ [extracellular] + 3-dehydro-Lithocholate [extracellular] → 2 Na+ [cytosol] + 3-dehydro-Lithocholate [cytosol] | several | - | SLC10A1 or SLC10A2 | 25210150, 26579438 Closed in the default model.
7-Dehydrochenodeoxycholic acid ABC bile acid transporter | ATP [cytosol] + H2O [cytosol] + 7-Dehydrochenodeoxycholic acid; 7oxo-3alpha-hydroxy-5beta-cholan-24-oic acid [cytosol] → ADP [cytosol] + H+ [cytosol] + Pi [cytosol] + 7-Dehydrochenodeoxycholic acid; 7oxo-3alpha-hydroxy-5beta-cholan-24-oic acid [extracellular] | several | - | ABCC2 or ABCB11 or ABCC3 or ABCC4 | 25210150, 26579438, 23506869 Closed in the default model.
7-Dehydrochenodeoxycholic acid transport via bicarbonate countertransport | HCO3- [cytosol] + 7-Dehydrochenodeoxycholic acid; 7oxo-3alpha-hydroxy-5beta-cholan-24-oic acid [extracellular] → HCO3- [extracellular] + 7-Dehydrochenodeoxycholic acid; 7oxo-3alpha-hydroxy-5beta-cholan-24-oic acid [cytosol] | several | - | SLCO1B3 or SLCO1B1 or SLC51A or SLC51B | 25210150, 26579438 Closed in the default model.
7-Dehydrochenodeoxycholic acid transport via sodium cotransport | 2 Na+ [extracellular] + 7-Dehydrochenodeoxycholic acid; 7oxo-3alpha-hydroxy-5beta-cholan-24-oic acid [extracellular] → 2 Na+ [cytosol] + 7-Dehydrochenodeoxycholic acid; 7oxo-3alpha-hydroxy-5beta-cholan-24-oic acid [cytosol] | several | - | SLC10A1 or SLC10A2 | 25210150, 26579438 Closed in the default model.
7-Dehydrocholic acid ABC bile acid transporter | ATP [cytosol] + H2O [cytosol] + 7-Dehydrocholic acid; 7-Oxodeoxycholic acid; 7oxo-3alpha,12alpha-Dihydroxy-5beta-cholan-24-oic acid [cytosol] → ADP [cytosol] + H+ [cytosol] + Pi [cytosol] + 7-Dehydrocholic acid; 7-Oxodeoxycholic acid; 7oxo-3alpha,12alpha-Dihydroxy-5beta-cholan-24-oic acid [extracellular] | several | - | ABCC2 or ABCB11 or ABCC3 or ABCC4 | 25210150, 26579438, 23506869 Closed in the default model.
7-Dehydrocholic acid transport via bicarbonate countertransport | HCO3- [cytosol] + 7-Dehydrocholic acid; 7-Oxodeoxycholic acid; 7oxo-3alpha,12alpha-Dihydroxy-5beta-cholan-24-oic acid [extracellular] → HCO3- [extracellular] + 7-Dehydrocholic acid; 7-Oxodeoxycholic acid; 7oxo-3alpha,12alpha-Dihydroxy-5beta-cholan-24-oic acid [cytosol] | several | - | SLCO1B3 or SLCO1B1 or SLC51A or SLC51B | 25210150, 26579438 Closed in the default model.
7-Dehydrocholic acid transport via sodium cotransport | 2 Na+ [extracellular] + 7-Dehydrocholic acid; 7-Oxodeoxycholic acid; 7oxo-3alpha,12alpha-Dihydroxy-5beta-cholan-24-oic acid [extracellular] → 2 Na+ [cytosol] + 7-Dehydrocholic acid; 7-Oxodeoxycholic acid; 7oxo-3alpha,12alpha-Dihydroxy-5beta-cholan-24-oic acid [cytosol] | several | - | SLC10A1 or SLC10A2 | 25210150, 26579438 Closed in the default model.
Cholic acid 3-sulfate ABC bile acid transporter | ATP [cytosol] + H2O [cytosol] + Cholic acid 3-sulfate [cytosol] → ADP [cytosol] + H+ [cytosol] + Pi [cytosol] + Cholic acid 3-sulfate [extracellular] | several | - | ABCC2 or ABCC3 or ABCG2 or ABCC4 | 19131563, 25210150 Closed in the default model.
Cholic acid 3-sulfate transport via bicarbonate countertransport | HCO3- [cytosol] + Cholic acid 3-sulfate [extracellular] → HCO3- [extracellular] + Cholic acid 3-sulfate [cytosol] | several | - | SLCO1B3 or SLCO1B1 | 19131563 Closed in the default model.
Coprostanol ABC bile acid transporter | ATP [cytosol] + H2O [cytosol] + Coprostanol [cytosol] → ADP [cytosol] + H+ [cytosol] + Pi [cytosol] + Coprostanol [extracellular] | several | - | ABCC2 or ABCB11 or ABCC3 or ABCC4 | 25210150, 26579438, 23506869 Closed in the default model.
Coprostanol transport via bicarbonate countertransport | HCO3- [cytosol] + Coprostanol [extracellular] → HCO3- [extracellular] + Coprostanol [cytosol] | several | - | SLCO1B3 or SLCO1B1 or SLC51A or SLC51B | 25210150, 26579438 Closed in the default model.
Coprostanol transport via sodium cotransport | 2 Na+ [extracellular] + Coprostanol [extracellular] → 2 Na+ [cytosol] + Coprostanol [cytosol] | several | - | SLC10A1 or SLC10A2 | 25210150, 26579438 Closed in the default model.
Deoxycholic acid 3-sulfate ABC bile acid transporter | ATP [cytosol] + H2O [cytosol] + Deoxycholic acid 3-sulfate [cytosol] → ADP [cytosol] + H+ [cytosol] + Pi [cytosol] + Deoxycholic acid 3-sulfate [extracellular] | several | - | ABCC2 or ABCC3 or ABCG2 or ABCC4 | 19131563, 25210150 Closed in the default model.
Deoxycholic acid 3-sulfate transport via bicarbonate countertransport | HCO3- [cytosol] + Deoxycholic acid 3-sulfate [extracellular] → HCO3- [extracellular] + Deoxycholic acid 3-sulfate [cytosol] | several | - | SLCO1B3 or SLCO1B1 | 19131563 Closed in the default model.
Glycocholic acid 3-sulfate ABC bile acid transporter | ATP [cytosol] + H2O [cytosol] + Glycocholic acid 3-sulfate [cytosol] → ADP [cytosol] + H+ [cytosol] + Pi [cytosol] + Glycocholic acid 3-sulfate [extracellular] | several | - | ABCC2 or ABCC3 or ABCG2 or ABCC4 | 19131563, 25210150 Closed in the default model.
Glycocholic acid 3-sulfate transport via bicarbonate countertransport | HCO3- [cytosol] + Glycocholic acid 3-sulfate [extracellular] → HCO3- [extracellular] + Glycocholic acid 3-sulfate [cytosol] | several | - | SLCO1B3 or SLCO1B1 | 19131563 Closed in the default model.
Glycochenodeoxycholic acid 3-sulfate ABC bile acid transporter | ATP [cytosol] + H2O [cytosol] + Glycochenodeoxycholic acid 3-sulfate [cytosol] → ADP [cytosol] + H+ [cytosol] + Pi [cytosol] + Glycochenodeoxycholic acid 3-sulfate [extracellular] | several | - | ABCC2 or ABCC3 or ABCG2 or ABCC4 | 19131563, 25210150 Closed in the default model.
Glycochenodeoxycholic acid 3-sulfate via bicarbonate countertransport | HCO3- [cytosol] + Glycochenodeoxycholic acid 3-sulfate [extracellular] → HCO3- [extracellular] + Glycochenodeoxycholic acid 3-sulfate [cytosol] | several | - | SLCO1B3 or SLCO1B1 | 19131563 Closed in the default model.
Glycodeoxycholic acid 3-sulfate ABC bile acid transporter | ATP [cytosol] + H2O [cytosol] + Glycodeoxycholic acid 3-sulfate [cytosol] → ADP [cytosol] + H+ [cytosol] + Pi [cytosol] + Glycodeoxycholic acid 3-sulfate [extracellular] | several | - | ABCC2 or ABCC3 or ABCG2 or ABCC4 | 19131563, 25210150 Closed in the default model.
Glycodeoxycholic acid 3-sulfate via bicarbonate countertransport | HCO3- [cytosol] + Glycodeoxycholic acid 3-sulfate [extracellular] → HCO3- [extracellular] + Glycodeoxycholic acid 3-sulfate [cytosol] | several | - | SLCO1B3 or SLCO1B1 | 19131563 Closed in the default model.
Glycoursodeoxycholic acid 3-sulfate ABC bile acid transporter | ATP [cytosol] + H2O [cytosol] + Glycoursodeoxycholic acid 3-sulfate [cytosol] → ADP [cytosol] + H+ [cytosol] + Pi [cytosol] + Glycoursodeoxycholic acid 3-sulfate [extracellular] | several | - | ABCC2 or ABCC3 or ABCG2 or ABCC4 | 19131563, 25210150 Closed in the default model.
Glycoursodeoxycholic acid 3-sulfate via bicarbonate countertransport | HCO3- [cytosol] + Glycoursodeoxycholic acid 3-sulfate [extracellular] → HCO3- [extracellular] + Glycoursodeoxycholic acid 3-sulfate [cytosol] | several | - | SLCO1B3 or SLCO1B1 | 19131563 Closed in the default model.
hyocholic acid ABC bile acid transporter | ATP [cytosol] + H2O [cytosol] + Hyocholic acid; gamma-Muricholate [cytosol] → ADP [cytosol] + H+ [cytosol] + Pi [cytosol] + Hyocholic acid; gamma-Muricholate [extracellular] | several | - | ABCC2 or ABCB11 or ABCC3 | 25210150, 26579438 Closed in the default model.
hyocholic acid transport via bicarbonate countertransport | HCO3- [cytosol] + Hyocholic acid; gamma-Muricholate [extracellular] → HCO3- [extracellular] + Hyocholic acid; gamma-Muricholate [cytosol] | several | - | SLCO1B3 or SLCO1B1 or SLC51A or SLC51B | 25210150, 26579438 Closed in the default model.
Bile salt transport (hyocholic acid) | Hyocholic acid; gamma-Muricholate [cytosol] → Hyocholic acid; gamma-Muricholate [endoplasmic reticulum] | several | - | - | 15975683 Closed in the default model.
hyocholic acid transport via sodium cotransport | 2 Na+ [extracellular] + Hyocholic acid; gamma-Muricholate [extracellular] → 2 Na+ [cytosol] + Hyocholic acid; gamma-Muricholate [cytosol] | several | - | SLC10A1 or SLC10A2 | 25210150, 26579438 Closed in the default model.
Isochenodeoxycholic acid ABC bile acid transporter | ATP [cytosol] + H2O [cytosol] + Isochenodeoxycholic acid; 3beta,7alpha-Dihydroxy-5beta-cholanic acid [cytosol] → ADP [cytosol] + H+ [cytosol] + Pi [cytosol] + Isochenodeoxycholic acid; 3beta,7alpha-Dihydroxy-5beta-cholanic acid [extracellular] | several | - | ABCC2 or ABCB11 or ABCC3 or ABCC4 | 25210150, 26579438, 23506869 Closed in the default model.
Isochenodeoxycholic acid transport via bicarbonate countertransport | HCO3- [cytosol] + Isochenodeoxycholic acid; 3beta,7alpha-Dihydroxy-5beta-cholanic acid [extracellular] → HCO3- [extracellular] + Isochenodeoxycholic acid; 3beta,7alpha-Dihydroxy-5beta-cholanic acid [cytosol] | several | - | SLCO1B3 or SLCO1B1 or SLC51A or SLC51B | 25210150, 26579438 Closed in the default model.
Isochenodeoxycholic acid transport via sodium cotransport | 2 Na+ [extracellular] + Isochenodeoxycholic acid; 3beta,7alpha-Dihydroxy-5beta-cholanic acid [extracellular] → 2 Na+ [cytosol] + Isochenodeoxycholic acid; 3beta,7alpha-Dihydroxy-5beta-cholanic acid [cytosol] | several | - | SLC10A1 or SLC10A2 | 25210150, 26579438 Closed in the default model.
Isocholic acid ABC bile acid transporter | ATP [cytosol] + H2O [cytosol] + Isochenodeoxycholic acid; 3beta,7alpha,12alpha-Trihydroxy-5beta-cholanic acid [cytosol] → ADP [cytosol] + H+ [cytosol] + Pi [cytosol] + Isochenodeoxycholic acid; 3beta,7alpha,12alpha-Trihydroxy-5beta-cholanic acid [extracellular] | several | - | ABCC2 or ABCB11 or ABCC3 or ABCC4 | 25210150, 26579438, 23506869 Closed in the default model.
Isocholic acid transport via bicarbonate countertransport | HCO3- [cytosol] + Isochenodeoxycholic acid; 3beta,7alpha,12alpha-Trihydroxy-5beta-cholanic acid [extracellular] → HCO3- [extracellular] + Isochenodeoxycholic acid; 3beta,7alpha,12alpha-Trihydroxy-5beta-cholanic acid [cytosol] | several | - | SLCO1B3 or SLCO1B1 or SLC51A or SLC51B | 25210150, 26579438 Closed in the default model.
Isocholic acid transport via sodium cotransport | 2 Na+ [extracellular] + Isochenodeoxycholic acid; 3beta,7alpha,12alpha-Trihydroxy-5beta-cholanic acid [extracellular] → 2 Na+ [cytosol] + Isochenodeoxycholic acid; 3beta,7alpha,12alpha-Trihydroxy-5beta-cholanic acid [cytosol] | several | - | SLC10A1 or SLC10A2 | 25210150, 26579438 Closed in the default model.
Lithocholic acid 3-sulfate ABC bile acid transporter | ATP [cytosol] + H2O [cytosol] + Lithocholic acid 3-sulfate [cytosol] → ADP [cytosol] + H+ [cytosol] + Pi [cytosol] + Lithocholic acid 3-sulfate [extracellular] | several | - | ABCC2 or ABCC3 or ABCG2 or ABCC4 | 19131563, 25210150 Closed in the default model.
Lithocholic acid 3-sulfate transport via bicarbonate countertransport | HCO3- [cytosol] + Lithocholic acid 3-sulfate [extracellular] → HCO3- [extracellular] + Lithocholic acid 3-sulfate [cytosol] | several | - | SLCO1B3 or SLCO1B1 | 19131563 Closed in the default model.
Taurocholic acid 3-sulfate ABC bile acid transporter | ATP [cytosol] + H2O [cytosol] + Taurocholic acid 3-sulfate [cytosol] → ADP [cytosol] + H+ [cytosol] + Pi [cytosol] + Taurocholic acid 3-sulfate [extracellular] | several | - | ABCC2 or ABCC3 or ABCG2 or ABCC4 | 19131563, 25210150 Closed in the default model.
Taurocholic acid 3-sulfate transport via bicarbonate countertransport | HCO3- [cytosol] + Taurocholic acid 3-sulfate [extracellular] → HCO3- [extracellular] + Taurocholic acid 3-sulfate [cytosol] | several | - | SLCO1B3 or SLCO1B1 | 19131563 Closed in the default model.
Taurochenodeoxycholic acid 3-sulfate ABC bile acid transporter | ATP [cytosol] + H2O [cytosol] + Taurochenodeoxycholic acid 3-sulfate [cytosol] → ADP [cytosol] + H+ [cytosol] + Pi [cytosol] + Taurochenodeoxycholic acid 3-sulfate [extracellular] | several | - | ABCC2 or ABCC3 or ABCG2 or ABCC4 | 19131563, 25210150 Closed in the default model.
Taurochenodeoxycholic acid 3-sulfate transport via bicarbonate countertransport | HCO3- [cytosol] + Taurochenodeoxycholic acid 3-sulfate [extracellular] → HCO3- [extracellular] + Taurochenodeoxycholic acid 3-sulfate [cytosol] | several | - | SLCO1B3 or SLCO1B1 | 19131563 Closed in the default model.
Taurodeoxycholic acid 3-sulfate ABC bile acid transporter | ATP [cytosol] + H2O [cytosol] + Taurodeoxycholic acid 3-sulfate [cytosol] → ADP [cytosol] + H+ [cytosol] + Pi [cytosol] + Taurodeoxycholic acid 3-sulfate [extracellular] | several | - | ABCC2 or ABCC3 or ABCG2 or ABCC4 | 19131563, 25210150 Closed in the default model.
Taurodeoxycholic acid 3-sulfate transport via bicarbonate countertransport | HCO3- [cytosol] + Taurodeoxycholic acid 3-sulfate [extracellular] → HCO3- [extracellular] + Taurodeoxycholic acid 3-sulfate [cytosol] | several | - | SLCO1B3 or SLCO1B1 | 19131563 Closed in the default model.
taurohyocholic acid ABC bile acid transporter | ATP [cytosol] + H2O [cytosol] + Taurohyocholic acid; N-(3alpha,6alpha,7alpha-Trihydroxy-5beta-cholan-24-oyl)taurine [cytosol] → ADP [cytosol] + H+ [cytosol] + Pi [cytosol] + Taurohyocholic acid; N-(3alpha,6alpha,7alpha-Trihydroxy-5beta-cholan-24-oyl)taurine [extracellular] | several | - | ABCC2 or ABCB11 or ABCC3 | 25210150, 26579438 Closed in the default model.
taurohyocholic acid transport via bicarbonate countertransport | HCO3- [cytosol] + Taurohyocholic acid; N-(3alpha,6alpha,7alpha-Trihydroxy-5beta-cholan-24-oyl)taurine [extracellular] → HCO3- [extracellular] + Taurohyocholic acid; N-(3alpha,6alpha,7alpha-Trihydroxy-5beta-cholan-24-oyl)taurine [cytosol] | several | - | SLCO1B3 or SLCO1B1 or SLC51A or SLC51B | 25210150, 26579438 Closed in the default model.
taurohyocholic acid transport via sodium cotransport | 2 Na+ [extracellular] + Taurohyocholic acid; N-(3alpha,6alpha,7alpha-Trihydroxy-5beta-cholan-24-oyl)taurine [extracellular] → 2 Na+ [cytosol] + Taurohyocholic acid; N-(3alpha,6alpha,7alpha-Trihydroxy-5beta-cholan-24-oyl)taurine [cytosol] | several | - | SLC10A1 or SLC10A2 | 25210150, 26579438 Closed in the default model.
Tauroursodeoxycholic acid 3-sulfate ABC bile acid transporter | ATP [cytosol] + H2O [cytosol] + Tauroursodeoxycholic acid 3-sulfate [cytosol] → ADP [cytosol] + H+ [cytosol] + Pi [cytosol] + Tauroursodeoxycholic acid 3-sulfate [extracellular] | several | - | ABCC2 or ABCC3 or ABCG2 or ABCC4 | 19131563, 25210150 Closed in the default model.
Tauroursodeoxycholic acid 3-sulfate transport via bicarbonate countertransport | HCO3- [cytosol] + Tauroursodeoxycholic acid 3-sulfate [extracellular] → HCO3- [extracellular] + Tauroursodeoxycholic acid 3-sulfate [cytosol] | several | - | SLCO1B3 or SLCO1B1 | 19131563 Closed in the default model.
Ursocholic acid ABC bile acid transporter | ATP [cytosol] + H2O [cytosol] + Ursocholic acid; 3alpha,7beta,12alpha-Trihydroxy-5beta-cholan-24-oic acid; 3alpha,7beta,12alpha-Trihydroxy-5beta-cholanic acid; 7beta-Hydroxyisocholic acid; 7-Epicholic acid [cytosol] → ADP [cytosol] + H+ [cytosol] + Pi [cytosol] + Ursocholic acid; 3alpha,7beta,12alpha-Trihydroxy-5beta-cholan-24-oic acid; 3alpha,7beta,12alpha-Trihydroxy-5beta-cholanic acid; 7beta-Hydroxyisocholic acid; 7-Epicholic acid [extracellular] | several | - | ABCC2 or ABCB11 or ABCC3 or ABCC4 | 25210150, 26579438, 23506869 Closed in the default model.
Ursocholic acid transport via bicarbonate countertransport | HCO3- [cytosol] + Ursocholic acid; 3alpha,7beta,12alpha-Trihydroxy-5beta-cholan-24-oic acid; 3alpha,7beta,12alpha-Trihydroxy-5beta-cholanic acid; 7beta-Hydroxyisocholic acid; 7-Epicholic acid [extracellular] → HCO3- [extracellular] + Ursocholic acid; 3alpha,7beta,12alpha-Trihydroxy-5beta-cholan-24-oic acid; 3alpha,7beta,12alpha-Trihydroxy-5beta-cholanic acid; 7beta-Hydroxyisocholic acid; 7-Epicholic acid [cytosol] | several | - | SLCO1B3 or SLCO1B1 or SLC51A or SLC51B | 25210150, 26579438 Closed in the default model.
Ursocholic acid transport via sodium cotransport | 2 Na+ [extracellular] + Ursocholic acid; 3alpha,7beta,12alpha-Trihydroxy-5beta-cholan-24-oic acid; 3alpha,7beta,12alpha-Trihydroxy-5beta-cholanic acid; 7beta-Hydroxyisocholic acid; 7-Epicholic acid [extracellular] → 2 Na+ [cytosol] + Ursocholic acid; 3alpha,7beta,12alpha-Trihydroxy-5beta-cholan-24-oic acid; 3alpha,7beta,12alpha-Trihydroxy-5beta-cholanic acid; 7beta-Hydroxyisocholic acid; 7-Epicholic acid [cytosol] | several | - | SLC10A1 or SLC10A2 | 25210150, 26579438 Closed in the default model.
MAR10082 | ATP [cytosol] + H2O [cytosol] + omega-muricholic acid [cytosol] → ADP [cytosol] + H+ [cytosol] + Pi [cytosol] + omega-muricholic acid [extracellular] | several | - | ABCB11 or ABCC3 | 17404808, 19498215 Closed in the default model.
MAR10118 | 2 Na+ [extracellular] + omega-muricholic acid [extracellular] → 2 Na+ [cytosol] + omega-muricholic acid [cytosol] | several | - | SLC10A1 | 17404808, 19498215 Closed in the default model.
MAR10103 | ATP [cytosol] + H2O [cytosol] + hyocholic acid [cytosol] → ADP [cytosol] + H+ [cytosol] + Pi [cytosol] + hyocholic acid [extracellular] | several | - | ABCB11 or ABCC3 | 17404808, 19498215 Closed in the default model.
MAR10119 | 2 Na+ [extracellular] + hyocholic acid [extracellular] → 2 Na+ [cytosol] + hyocholic acid [cytosol] | several | - | SLC10A1 | 17404808, 19498215 Closed in the default model.
MAR10110 | ATP [cytosol] + H2O [cytosol] + dehydrocholic acid [cytosol] → ADP [cytosol] + H+ [cytosol] + Pi [cytosol] + dehydrocholic acid [extracellular] | several | - | ABCB11 or ABCC3 | 17404808, 19498215 Closed in the default model.
MAR10120 | 2 Na+ [extracellular] + dehydrocholic acid [extracellular] → 2 Na+ [cytosol] + dehydrocholic acid [cytosol] | several | - | SLC10A1 | 17404808, 19498215 Closed in the default model.
MAR10125 | ATP [cytosol] + H2O [cytosol] + tauro-hyodeoxycholic acid [cytosol] → ADP [cytosol] + H+ [cytosol] + Pi [cytosol] + tauro-hyodeoxycholic acid [extracellular] | several | - | ABCB11 or ABCC3 | 17404808, 19498215 Closed in the default model.
MAR10127 | 2 Na+ [extracellular] + tauro-hyodeoxycholic acid [extracellular] → 2 Na+ [cytosol] + tauro-hyodeoxycholic acid [cytosol] | several | - | SLC10A1 | 17404808, 19498215 Closed in the default model.
Boundary reactions, extracellular, both ways: lathosterol.

Subsystem: Transport reactions